A KEGG organism pathway
Organism: Actinomyces weissii (Prokaryotes > Bacteria > Actinomycetota > Actinomyces)
The steps and any description are KEGG's general ones. This genome's genes are matched to them by orthology.

## Reaction sequence 1
1) D-Fructose 6-phosphate + D-Glyceraldehyde 3-phosphate <=> D-Erythrose 4-phosphate + D-Xylulose 5-phosphate (R01067, EC 2.2.1.1). Catalysed by transketolase: JG540_02020.
2) D-Erythrose 4-phosphate + D-Fructose 6-phosphate <=> Sedoheptulose 7-phosphate + D-Glyceraldehyde 3-phosphate. Sedoheptulose 7-phosphate + D-Glyceraldehyde 3-phosphate <=> D-Erythrose 4-phosphate + D-Fructose 6-phosphate (R08575, EC 2.2.1.2). Catalysed by transaldolase: JG540_02735.
3) Sedoheptulose 7-phosphate + D-Glyceraldehyde 3-phosphate <=> D-Ribose 5-phosphate + D-Xylulose 5-phosphate (R01641, EC 2.2.1.1). Catalysed by transketolase: JG540_02020.
4) D-Xylulose 5-phosphate <=> D-Ribulose 5-phosphate. D-Ribulose 5-phosphate <=> D-Xylulose 5-phosphate (R01529, EC 5.1.3.1). Catalysed by ribulose-phosphate 3-epimerase: rpe (JG540_05150).
5) D-Ribulose 5-phosphate <=> D-Ribose 5-phosphate. D-Ribose 5-phosphate <=> D-Ribulose 5-phosphate (R01056, EC 5.3.1.6). Catalysed by ribose 5-phosphate isomerase B: JG540_07165.

## Reaction sequence 2
1) Acetyl-CoA <=> Acetyl phosphate. Acetyl-CoA + Orthophosphate <=> CoA + Acetyl phosphate (R00230, EC 2.3.1.8). Catalysed by phosphate acetyltransferase: pta (JG540_02725).
2) Acetyl phosphate <=> Acetate. ATP + Acetate <=> ADP + Acetyl phosphate (R00315, EC 2.7.2.1). Catalysed by acetate kinase: JG540_02720.

## Reaction sequence 3 (genes listed for only part of it)
1) CO2 + D-Ribulose 1,5-bisphosphate <=> 3-Phospho-D-glycerate. Reaction R00024. No gene is listed for this step.
2) 3-Phospho-D-glycerate <=> 3-Phospho-D-glyceroyl phosphate. ATP + 3-Phospho-D-glycerate <=> ADP + 3-Phospho-D-glyceroyl phosphate (R01512, EC 2.7.2.3). Catalysed by phosphoglycerate kinase: JG540_05460.
3) 3-Phospho-D-glyceroyl phosphate <=> D-Glyceraldehyde 3-phosphate. D-Glyceraldehyde 3-phosphate + Orthophosphate + NAD+ <=> 3-Phospho-D-glyceroyl phosphate + NADH + H+ (R01061, EC 1.2.1.12). Catalysed by glyceraldehyde 3-phosphate dehydrogenase (phosphorylating): gap (JG540_05465).
4) D-Glyceraldehyde 3-phosphate <=> Glycerone phosphate (R01015, EC 5.3.1.1). Catalysed by triosephosphate isomerase (TIM): JG540_05455.
5) D-Glyceraldehyde 3-phosphate + Glycerone phosphate <=> D-Fructose 1,6-bisphosphate. D-Fructose 1,6-bisphosphate <=> Glycerone phosphate + D-Glyceraldehyde 3-phosphate (R01068, EC 4.1.2.13). Catalysed by fructose-bisphosphate aldolase, class I: JG540_01005; fructose-bisphosphate aldolase, class II: fbaA (JG540_01400), JG540_06380.
6) D-Fructose 1,6-bisphosphate <=> D-Fructose 6-phosphate. Reaction R00762. No gene is listed for this step.
7) D-Fructose 6-phosphate + D-Glyceraldehyde 3-phosphate <=> D-Erythrose 4-phosphate + D-Xylulose 5-phosphate. Reaction R01067 (JG540_02020), as in step 1 of reaction sequence 1.
8) D-Erythrose 4-phosphate + Glycerone phosphate <=> Sedoheptulose 1,7-bisphosphate. Sedoheptulose 1,7-bisphosphate <=> Glycerone phosphate + D-Erythrose 4-phosphate (R01829, EC 4.1.2.13). Catalysed by fructose-bisphosphate aldolase, class I: JG540_01005; fructose-bisphosphate aldolase, class II: fbaA, JG540_06380.
9) From the product of step 7: D-Erythrose 4-phosphate + D-Fructose 6-phosphate <=> Sedoheptulose 7-phosphate + D-Glyceraldehyde 3-phosphate. Reaction R08575 (JG540_02735), as in step 2 of reaction sequence 1.
10) From the product of step 8: Sedoheptulose 1,7-bisphosphate <=> Sedoheptulose 7-phosphate. Reaction R01845. No gene is listed for this step.
11) Sedoheptulose 7-phosphate + D-Glyceraldehyde 3-phosphate <=> D-Ribose 5-phosphate + D-Xylulose 5-phosphate. Reaction R01641 (JG540_02020), as in step 3 of reaction sequence 1.
12) D-Ribose 5-phosphate <=> D-Ribulose 5-phosphate. Reaction R01056 (JG540_07165), as in step 5 of reaction sequence 1.
13) From the product of step 11: D-Xylulose 5-phosphate <=> D-Ribulose 5-phosphate. Reaction R01529 (rpe), as in step 4 of reaction sequence 1.
14) D-Ribulose 5-phosphate <=> D-Ribulose 1,5-bisphosphate. Reaction R01523. No gene is listed for this step.

## Reaction sequence 4 (genes listed for only part of it)
1) Acetyl-CoA <=> Pyruvate. Reaction R01196 or R10866. No gene is listed for this step.
2) Pyruvate <=> Phosphoenolpyruvate. ATP + Pyruvate + Orthophosphate <=> AMP + Phosphoenolpyruvate + Diphosphate (R00206, EC 2.7.9.1). Catalysed by pyruvate, orthophosphate dikinase: JG540_01735.
3) Phosphoenolpyruvate <=> Oxaloacetate. Reaction R00345. No gene is listed for this step.
4) Oxaloacetate <=> (S)-Malate. (S)-Malate + NAD+ <=> Oxaloacetate + NADH + H+ (R00342, EC 1.1.1.37). Catalysed by malate dehydrogenase: JG540_07535.
5) (S)-Malate <=> Fumarate. (S)-Malate <=> Fumarate + H2O (R01082, EC 4.2.1.2). Catalysed by fumarate hydratase, class II: fumC (JG540_03250).
6) Fumarate <=> Succinate. Quinone + Succinate <=> Hydroquinone + Fumarate (R02164, EC 1.3.5.1). Catalysed by succinate dehydrogenase flavoprotein subunit: JG540_02630, JG540_08475; succinate dehydrogenase iron-sulfur subunit: JG540_02635, JG540_08480; succinate dehydrogenase cytochrome b subunit: JG540_02625, JG540_08470.
7) Succinate <=> Succinyl-CoA. ATP + Succinate + CoA <=> ADP + Orthophosphate + Succinyl-CoA (R00405, EC 6.2.1.5). Catalysed by succinyl-CoA synthetase alpha subunit: sucD (JG540_07570); succinyl-CoA synthetase beta subunit: sucC (JG540_07575).
8) Succinyl-CoA <=> 2-Oxoglutarate. Reaction R01197. No gene is listed for this step.
9) 2-Oxoglutarate <=> Isocitrate. Isocitrate + NADP+ <=> 2-Oxoglutarate + CO2 + NADPH + H+ (R00267, EC 1.1.1.42). Catalysed by isocitrate dehydrogenase: JG540_07815.
10) Isocitrate <=> cis-Aconitate. Isocitrate <=> cis-Aconitate + H2O (R01900, EC 4.2.1.3). Catalysed by aconitate hydratase A / 2-methylisocitrate dehydratase: acnA (JG540_05810).
11) cis-Aconitate <=> Citrate. Citrate <=> cis-Aconitate + H2O (R01325, EC 4.2.1.3). Catalysed by aconitate hydratase A / 2-methylisocitrate dehydratase: acnA.
12) Citrate <=> (3S)-Citryl-CoA. Reaction R01322. No gene is listed for this step.
13) (3S)-Citryl-CoA <=> Oxaloacetate + Acetyl-CoA. Reaction R00354. No gene is listed for this step.

## Reaction sequence 5 (genes listed for only part of it)
1) beta-D-Glucose 6-phosphate <=> D-Glucono-1,5-lactone 6-phosphate. Reaction R02736 or R10907. No gene is listed for this step.
2) D-Glucono-1,5-lactone 6-phosphate <=> 6-Phospho-D-gluconate. Reaction R02035. No gene is listed for this step.
3) 6-Phospho-D-gluconate <=> D-Ribulose 5-phosphate. Reaction R01528 or R10221. No gene is listed for this step.
4) D-Ribulose 5-phosphate <=> D-Xylulose 5-phosphate. Reaction R01529 (rpe), as in step 4 of reaction sequence 1.
5) From the product of step 3: D-Ribulose 5-phosphate <=> D-Ribose 5-phosphate. Reaction R01056 (JG540_07165), as in step 5 of reaction sequence 1.
6) D-Ribose 5-phosphate + D-Xylulose 5-phosphate <=> Sedoheptulose 7-phosphate + D-Glyceraldehyde 3-phosphate. Reaction R01641 (JG540_02020), as in step 3 of reaction sequence 1.
7) Sedoheptulose 7-phosphate + D-Glyceraldehyde 3-phosphate <=> D-Erythrose 4-phosphate + D-Fructose 6-phosphate. Reaction R08575 (JG540_02735), as in step 2 of reaction sequence 1.
8) D-Erythrose 4-phosphate + D-Xylulose 5-phosphate <=> D-Fructose 6-phosphate + D-Glyceraldehyde 3-phosphate. Reaction R01067 (JG540_02020), as in step 1 of reaction sequence 1.
9) D-Fructose 6-phosphate <=> alpha-D-Glucose 6-phosphate. alpha-D-Glucose 6-phosphate <=> D-Fructose 6-phosphate (R13199, EC 5.3.1.9). Catalysed by glucose-6-phosphate isomerase: pgi (JG540_05395).
10) alpha-D-Glucose 6-phosphate <=> beta-D-Glucose 6-phosphate (R02739, EC 5.1.3.15, 5.3.1.9). Catalysed by glucose-6-phosphate 1-epimerase: JG540_05730; glucose-6-phosphate isomerase: pgi.

## Further reactions
Acetyl-CoA <=> Malonyl-CoA. ATP + Acetyl-CoA + HCO3- <=> ADP + Orthophosphate + Malonyl-CoA (R00742, EC 6.4.1.2). Catalysed by acetyl-CoA/propionyl-CoA/long-chain acyl-CoA carboxylase, biotin carboxylase, biotin carboxyl carrier protein: JG540_05155.
Propanoyl-CoA <=> (S)-Methylmalonyl-CoA. ATP + Propanoyl-CoA + HCO3- <=> ADP + Orthophosphate + (S)-Methylmalonyl-CoA (R01859, EC 6.4.1.3). Catalysed by propionyl-CoA carboxylase beta subunit: JG540_05160; acetyl-CoA/propionyl-CoA/long-chain acyl-CoA carboxylase, biotin carboxylase, biotin carboxyl carrier protein: JG540_05155.
Oxaloacetate + Acetyl-CoA <=> Citrate. Citrate + CoA <=> Acetyl-CoA + H2O + Oxaloacetate (R00351, EC 2.3.3.1). Catalysed by citrate synthase: JG540_08485.
Isocitrate <=> Oxalosuccinate. Isocitrate + NADP+ <=> Oxalosuccinate + NADPH + H+ (R01899, EC 1.1.1.42). Catalysed by isocitrate dehydrogenase: JG540_07815.
Oxalosuccinate <=> 2-Oxoglutarate. Oxalosuccinate <=> 2-Oxoglutarate + CO2 (R00268, EC 1.1.1.42). Catalysed by isocitrate dehydrogenase: JG540_07815.
2-Oxoglutarate <=> L-Glutamate. L-Glutamate + NADP+ + H2O <=> 2-Oxoglutarate + Ammonia + NADPH + H+ (R00248, EC 1.4.1.4). Catalysed by glutamate dehydrogenase (NADP+): gdhA (JG540_01485).
5-Oxopentanoate <=> Glutarate. 5-Oxopentanoate + NAD+ + H2O <=> Glutarate + NADH + H+ (R02401, EC 1.2.1.20). Catalysed by succinate-semialdehyde dehydrogenase / glutarate-semialdehyde dehydrogenase: JG540_00375.
Glycine <=> L-Serine. 5,10-Methylenetetrahydrofolate + Glycine + H2O <=> Tetrahydrofolate + L-Serine (R00945, EC 2.1.2.1). Catalysed by glycine hydroxymethyltransferase: JG540_03050.
D-Glycerate <=> 2-Phospho-D-glycerate. D-Glycerate + ATP <=> 2-Phospho-D-glycerate + ADP (R08572, EC 2.7.1.165). Catalysed by glycerate 2-kinase: JG540_04510.
2-Phospho-D-glycerate <=> Phosphoenolpyruvate. 2-Phospho-D-glycerate <=> Phosphoenolpyruvate + H2O (R00658, EC 4.2.1.11). Catalysed by enolase 1/2/3: eno (JG540_08815).
Formate + Tetrahydrofolate <=> 10-Formyltetrahydrofolate. Tetrahydrofolate + Formate + ATP <=> ADP + Orthophosphate + 10-Formyltetrahydrofolate (R00943, EC 6.3.4.3). Catalysed by formate--tetrahydrofolate ligase: JG540_03950.
10-Formyltetrahydrofolate <=> 5,10-Methenyltetrahydrofolate. 5,10-Methenyltetrahydrofolate + H2O <=> 10-Formyltetrahydrofolate + H+ (R01655, EC 3.5.4.9). Catalysed by methylenetetrahydrofolate dehydrogenase (NADP+) / methenyltetrahydrofolate cyclohydrolase: JG540_03055.
5,10-Methenyltetrahydrofolate <=> 5,10-Methylenetetrahydrofolate. 5,10-Methylenetetrahydrofolate + NADP+ <=> 5,10-Methenyltetrahydrofolate + NADPH (R01220, EC 1.5.1.5). Catalysed by methylenetetrahydrofolate dehydrogenase (NADP+) / methenyltetrahydrofolate cyclohydrolase: JG540_03055.
(2R)-3-Sulfolactate <=> 3-Sulfopyruvate. (2R)-3-Sulfolactate + NAD+ <=> 3-Sulfopyruvate + NADH + H+ (R07136, EC 1.1.1.37). Catalysed by malate dehydrogenase: JG540_07535.
L-Aspartate <=> 4-Phospho-L-aspartate. ATP + L-Aspartate <=> ADP + 4-Phospho-L-aspartate (R00480, EC 2.7.2.4). Catalysed by aspartate kinase: JG540_09495.
4-Phospho-L-aspartate <=> L-Aspartate 4-semialdehyde. L-Aspartate 4-semialdehyde + Orthophosphate + NADP+ <=> 4-Phospho-L-aspartate + NADPH + H+ (R02291, EC 1.2.1.11). Catalysed by aspartate-semialdehyde dehydrogenase: JG540_09490.
3-Oxopropanoate <=> Acetyl-CoA. 3-Oxopropanoate + CoA + NAD+ <=> Acetyl-CoA + CO2 + NADH + H+ (R00705, EC 1.2.1.18, 1.2.1.27). Catalysed by malonate-semialdehyde dehydrogenase (acetylating) / methylmalonate-semialdehyde dehydrogenase: JG540_02775.
3-Oxopropanoate <=> Acetyl-CoA. 3-Oxopropanoate + CoA + NADP+ <=> Acetyl-CoA + CO2 + NADPH + H+ (R00706, EC 1.2.1.18). Catalysed by malonate-semialdehyde dehydrogenase (acetylating) / methylmalonate-semialdehyde dehydrogenase: JG540_02775.
D-Fructose 6-phosphate <=> D-Fructose 1,6-bisphosphate. ATP + D-Fructose 6-phosphate <=> ADP + D-Fructose 1,6-bisphosphate (R00756, EC 2.7.1.11). Catalysed by 6-phosphofructokinase 1: JG540_07580; ATP-dependent phosphofructokinase / diphosphate-dependent phosphofructokinase: JG540_05285.
Nitrite <=> Ammonia. Ammonia + 2 H2O + 6 Ferricytochrome c <=> Nitrite + 6 Ferrocytochrome c + 6 H+ (R05712, EC 1.7.2.2). Catalysed by nitrite reductase (cytochrome c-552): JG540_01360; cytochrome c nitrite reductase small subunit: nrfH (JG540_01355).
(Z)-But-2-ene-1,2,3-tricarboxylate <=> (2S,3R)-3-Hydroxybutane-1,2,3-tricarboxylate. (2S,3R)-3-Hydroxybutane-1,2,3-tricarboxylate <=> (Z)-But-2-ene-1,2,3-tricarboxylate + H2O (R04425, EC 4.2.1.99). Catalysed by aconitate hydratase A / 2-methylisocitrate dehydratase: acnA.
Ethylene glycol <=> Glycolaldehyde. Ethylene glycol + NAD+ <=> Glycolaldehyde + NADH + H+ (R01781, EC 1.1.1.77). Catalysed by lactaldehyde reductase: fucO (JG540_06715).
Pyruvate <=> Phosphoenolpyruvate. ATP + Pyruvate <=> ADP + Phosphoenolpyruvate (R00200, EC 2.7.1.40). Catalysed by pyruvate kinase: pyk (JG540_05595).
Pyruvate <=> Acetyl-CoA. Pyruvate + CoA + NAD+ <=> Acetyl-CoA + CO2 + NADH + H+ (R00209, EC 1.2.1.104). Catalysed by pyruvate dehydrogenase E1 component: aceE (JG540_04580); dihydrolipoyl dehydrogenase: lpdA (JG540_04740); pyruvate dehydrogenase E2 component (dihydrolipoyllysine-residue acetyltransferase): sucB (JG540_04735).
Pyruvate <=> Acetyl-CoA. Acetyl-CoA + Formate <=> CoA + Pyruvate (R00212, EC 2.3.1.54). Catalysed by formate C-acetyltransferase: JG540_04785.
Pyruvate + Succinate semialdehyde <=> 2,4-Dihydroxyhept-2-enedioate. Succinate semialdehyde + Pyruvate <=> 2,4-Dihydroxyhept-2-enedioate (R01647, EC 4.1.2.52). Catalysed by 4-hydroxy-2-oxoheptanedioate aldolase: JG540_00370.
Succinate semialdehyde <=> Succinate. Succinate semialdehyde + NAD+ + H2O <=> Succinate + NADH + H+ (R00713, EC 1.2.1.16). Catalysed by succinate-semialdehyde dehydrogenase / glutarate-semialdehyde dehydrogenase: JG540_00375.
Succinate semialdehyde <=> Succinate. Succinate semialdehyde + NADP+ + H2O <=> Succinate + NADPH + H+ (R00714, EC 1.2.1.16, 1.2.1.79). Catalysed by succinate-semialdehyde dehydrogenase / glutarate-semialdehyde dehydrogenase: JG540_00375.
Oxaloacetate <=> Phosphoenolpyruvate. GTP + Oxaloacetate <=> GDP + Phosphoenolpyruvate + CO2 (R00431, EC 4.1.1.32). Catalysed by phosphoenolpyruvate carboxykinase (GTP): JG540_01450.
Oxaloacetate <=> Phosphoenolpyruvate. ITP + Oxaloacetate <=> IDP + Phosphoenolpyruvate + CO2 (R00726, EC 4.1.1.32). Catalysed by phosphoenolpyruvate carboxykinase (GTP): JG540_01450.
2-Oxoglutarate <=> Succinyl-CoA. 2-Oxoglutarate + CoA + NAD+ <=> Succinyl-CoA + CO2 + NADH + H+ (R08549, EC 1.2.1.105). Catalysed by dihydrolipoyl dehydrogenase: lpdA; multifunctional 2-oxoglutarate metabolism enzyme: JG540_07790.
L-Glutamate <=> L-Glutamyl-tRNA(Glu). tRNA(Glu) + L-Glutamate + ATP <=> L-Glutamyl-tRNA(Glu) + Diphosphate + AMP (R05578, EC 6.1.1.17). Catalysed by glutamyl-tRNA synthetase: JG540_03865.
L-Glutamyl-tRNA(Glu) <=> (S)-4-Amino-5-oxopentanoate. L-Glutamyl-tRNA(Glu) + NADPH + H+ <=> (S)-4-Amino-5-oxopentanoate + tRNA(Glu) + NADP+ (R04109, EC 1.2.1.70). Catalysed by glutamyl-tRNA reductase: JG540_09420.
(S)-4-Amino-5-oxopentanoate <=> 5-Aminolevulinate. 5-Aminolevulinate <=> (S)-4-Amino-5-oxopentanoate (R02272, EC 5.4.3.8). Catalysed by glutamate-1-semialdehyde 2,1-aminomutase: JG540_09450.
5-Aminolevulinate <=> Porphobilinogen. 2 5-Aminolevulinate <=> Porphobilinogen + 2 H2O (R00036, EC 4.2.1.24). Catalysed by porphobilinogen synthase: hemB (JG540_09445).
Hydroxymethylbilane <=> Uroporphyrinogen III. Hydroxymethylbilane <=> Uroporphyrinogen III + H2O (R03165, EC 4.2.1.75). Catalysed by uroporphyrinogen-III synthase: JG540_09440.
3-Phospho-D-glycerate <=> 3-Phosphonooxypyruvate. 3-Phospho-D-glycerate + NAD+ <=> 3-Phosphonooxypyruvate + NADH + H+ (R01513, EC 1.1.1.95). Catalysed by D-3-phosphoglycerate dehydrogenase / 2-oxoglutarate reductase: JG540_00190.
D-Fructose 6-phosphate <=> D-Fructose 1,6-bisphosphate. Diphosphate + D-Fructose 6-phosphate <=> Orthophosphate + D-Fructose 1,6-bisphosphate (R00764, EC 2.7.1.90). Catalysed by diphosphate-dependent phosphofructokinase: JG540_05920; ATP-dependent phosphofructokinase / diphosphate-dependent phosphofructokinase: JG540_05285.
D-Ribose 5-phosphate <=> 5-Phospho-alpha-D-ribose 1-diphosphate. ATP + D-Ribose 5-phosphate <=> AMP + 5-Phospho-alpha-D-ribose 1-diphosphate (R01049, EC 2.7.6.1). Catalysed by ribose-phosphate pyrophosphokinase: JG540_08885.
L-Serine <=> O-Acetyl-L-serine. L-Serine + Acetyl-CoA <=> O-Acetyl-L-serine + CoA (R00586, EC 2.3.1.30). Catalysed by serine O-acetyltransferase: cysE (JG540_07150).
Hydrogen sulfide + O-Acetyl-L-serine <=> Acetate + L-Cysteine. O-Acetyl-L-serine + Hydrogen sulfide <=> L-Cysteine + Acetate (R00897, EC 2.5.1.47). Catalysed by cysteine synthase: cysK (JG540_07145).
L-Serine <=> 5,10-Methylenetetrahydromethanopterin. L-Serine + 5,6,7,8-Tetrahydromethanopterin <=> 5,10-Methylenetetrahydromethanopterin + Glycine + H2O (R09099, EC 2.1.2.1). Catalysed by glycine hydroxymethyltransferase: JG540_03050.
2-Phospho-D-glycerate <=> 3-Phospho-D-glycerate (R01518, EC 5.4.2.11). Catalysed by 2,3-bisphosphoglycerate-dependent phosphoglycerate mutase: JG540_09215.
alpha-D-Glucose 6-phosphate <=> beta-D-Fructose 6-phosphate (R02740, EC 5.3.1.9). Catalysed by glucose-6-phosphate isomerase: pgi.
L-Aspartate 4-semialdehyde <=> (2S,4S)-4-Hydroxy-2,3,4,5-tetrahydrodipicolinate. L-Aspartate 4-semialdehyde + Pyruvate <=> (2S,4S)-4-Hydroxy-2,3,4,5-tetrahydrodipicolinate + H2O (R10147, EC 4.3.3.7). Catalysed by 4-hydroxy-tetrahydrodipicolinate synthase: JG540_03660, dapA (JG540_04030).
Ammonia <=> L-Glutamine. ATP + L-Glutamate + Ammonia <=> ADP + Orthophosphate + L-Glutamine (R00253, EC 6.3.1.2). Catalysed by glutamine synthetase: glnA (JG540_04670), glnA (JG540_04700).
Thiosulfate <=> Sulfite. Thiosulfate + Cyanide ion <=> Sulfite + Thiocyanate (R01931, EC 2.8.1.1). Catalysed by thiosulfate sulfurtransferase: JG540_05100.
Carbamoyl phosphate <=> Ammonia + CO2. ATP + Ammonia + HCO3- <=> ADP + Carbamoyl phosphate + H2O (R00150, EC 2.7.2.2). Catalysed by carbamate kinase: arcC (JG540_09265).
D-Glucose 1-phosphate <=> UDP-glucose. UTP + D-Glucose 1-phosphate <=> Diphosphate + UDP-glucose (R00289, EC 2.7.7.9). Catalysed by UTP--glucose-1-phosphate uridylyltransferase: JG540_05525.
UDP-glucose <=> UDP-glucuronate. UDP-glucose + H2O + 2 NAD+ <=> UDP-glucuronate + 2 NADH + 2 H+ (R00286, EC 1.1.1.22). Catalysed by UDPglucose 6-dehydrogenase: JG540_03415.
O-Phospho-L-serine <=> L-Serine. O-Phospho-L-serine + H2O <=> L-Serine + Orthophosphate (R00582, EC 3.1.3.3). Catalysed by phosphoserine phosphatase: serB (JG540_06045).
Ethanol <=> Acetaldehyde. Ethanol + NADP+ <=> Acetaldehyde + NADPH + H+ (R00746, EC 1.1.1.2). Catalysed by alcohol dehydrogenase (NADP+): JG540_03255.
D-Fructose 1-phosphate <=> Glycerone phosphate. D-Fructose 1-phosphate <=> Glycerone phosphate + D-Glyceraldehyde (R02568, EC 4.1.2.13). Catalysed by fructose-bisphosphate aldolase, class I: JG540_01005; fructose-bisphosphate aldolase, class II: fbaA, JG540_06380.
alpha-D-Glucose <=> beta-D-Glucose (R01602, EC 5.1.3.3). Catalysed by aldose 1-epimerase: JG540_02030.
beta-D-Glucose <=> beta-D-Glucose 6-phosphate. ATP + beta-D-Glucose <=> ADP + beta-D-Glucose 6-phosphate (R01600, EC 2.7.1.2). Catalysed by glucokinase: JG540_03665, JG540_06385.
beta-D-Glucose <=> beta-D-Glucose 6-phosphate. Polyphosphate + beta-D-Glucose <=> Polyphosphate + beta-D-Glucose 6-phosphate (R02187, EC 2.7.1.63). Catalysed by polyphosphate glucokinase: JG540_02550, JG540_06340.
alpha-D-Glucose <=> alpha-D-Glucose 6-phosphate. ATP + alpha-D-Glucose <=> ADP + alpha-D-Glucose 6-phosphate (R01786, EC 2.7.1.2). Catalysed by glucokinase: JG540_03665, JG540_06385.
alpha-D-Glucose <=> alpha-D-Glucose 6-phosphate. Polyphosphate + alpha-D-Glucose <=> Polyphosphate + alpha-D-Glucose 6-phosphate (R02189, EC 2.7.1.63). Catalysed by polyphosphate glucokinase: JG540_02550, JG540_06340.
D-Glucose 1-phosphate <=> alpha-D-Glucose 6-phosphate (R00959, EC 5.4.2.2). Catalysed by phosphoglucomutase: JG540_09840.
myo-Inositol <=> 2,4,6/3,5-Pentahydroxycyclohexanone. myo-Inositol + NAD+ <=> 2,4,6/3,5-Pentahydroxycyclohexanone + NADH + H+ (R01183, EC 1.1.1.18). Catalysed by myo-inositol 2-dehydrogenase / D-chiro-inositol 1-dehydrogenase: iolG (JG540_02730), JG540_02780.
2,4,6/3,5-Pentahydroxycyclohexanone <=> 3D-3,5/4-Trihydroxycyclohexane-1,2-dione. 2,4,6/3,5-Pentahydroxycyclohexanone <=> 3D-3,5/4-Trihydroxycyclohexane-1,2-dione + H2O (R02782, EC 4.2.1.44). Catalysed by inosose dehydratase: iolE (JG540_02805).
3D-3,5/4-Trihydroxycyclohexane-1,2-dione <=> 5-Deoxy-D-glucuronate. 3D-3,5/4-Trihydroxycyclohexane-1,2-dione + H2O <=> 5-Deoxy-D-glucuronate (R08603, EC 3.7.1.22). Catalysed by 3D-(3,5/4)-trihydroxycyclohexane-1,2-dione acylhydrolase (decyclizing): iolD (JG540_02770).
5-Deoxy-D-glucuronate <=> 2-Deoxy-5-keto-D-gluconic acid (R08503, EC 5.3.1.30). Catalysed by 5-deoxy-glucuronate isomerase: iolB (JG540_02765).
2-Deoxy-5-keto-D-gluconic acid <=> 2-Deoxy-5-keto-D-gluconic acid 6-phosphate. 2-Deoxy-5-keto-D-gluconic acid + ATP <=> 2-Deoxy-5-keto-D-gluconic acid 6-phosphate + ADP (R05661, EC 2.7.1.92). Catalysed by 5-dehydro-2-deoxygluconokinase: iolC (JG540_02755).
Benzoyl phosphate <=> Benzoate. Benzoyl phosphate + H2O <=> Benzoate + Orthophosphate (R01421, EC 3.6.1.7). Catalysed by acylphosphatase: JG540_03060.
L-Homoserine <=> O-Phospho-L-homoserine. ATP + L-Homoserine <=> ADP + O-Phospho-L-homoserine (R01771, EC 2.7.1.39). Catalysed by homoserine kinase: JG540_07740.
O-Phospho-L-homoserine <=> L-Threonine. O-Phospho-L-homoserine + H2O <=> L-Threonine + Orthophosphate (R01466, EC 4.2.3.1). Catalysed by threonine synthase: JG540_10150.
L-Homoserine <=> L-Aspartate 4-semialdehyde. L-Homoserine + NAD+ <=> L-Aspartate 4-semialdehyde + NADH + H+ (R01773, EC 1.1.1.3). Catalysed by homoserine dehydrogenase: JG540_07745.
L-Homoserine <=> L-Aspartate 4-semialdehyde. L-Homoserine + NADP+ <=> L-Aspartate 4-semialdehyde + NADPH + H+ (R01775, EC 1.1.1.3). Catalysed by homoserine dehydrogenase: JG540_07745.
L-Homoserine <=> O-Succinyl-L-homoserine. Succinyl-CoA + L-Homoserine <=> CoA + O-Succinyl-L-homoserine (R01777, EC 2.3.1.46). Catalysed by homoserine O-acetyltransferase/O-succinyltransferase: JG540_01750.
(S)-Lactate <=> Pyruvate. (S)-Lactate + NAD+ <=> Pyruvate + NADH + H+ (R00703, EC 1.1.1.27). Catalysed by L-lactate dehydrogenase: JG540_03995.
LL-2,6-Diaminoheptanedioate <=> meso-2,6-Diaminoheptanedioate (R02735, EC 5.1.1.7). Catalysed by diaminopimelate epimerase: JG540_03970.
meso-2,6-Diaminoheptanedioate <=> L-Lysine. meso-2,6-Diaminoheptanedioate <=> L-Lysine + CO2 (R00451, EC 4.1.1.20). Catalysed by diaminopimelate decarboxylase: lysA (JG540_07750).
L-Fuculose 1-phosphate <=> (S)-Lactaldehyde + Glycerone phosphate. L-Fuculose 1-phosphate <=> Glycerone phosphate + (S)-Lactaldehyde (R02262, EC 4.1.2.17). Catalysed by L-fuculose-phosphate aldolase: JG540_06610.
D-Allose 6-phosphate <=> D-Allulose 6-phosphate (R09030, EC 5.3.1.6). Catalysed by ribose 5-phosphate isomerase B: JG540_07165.
O-Phospho-L-serine <=> 3-Phosphonooxypyruvate. O-Phospho-L-serine + 2-Oxoglutarate <=> 3-Phosphonooxypyruvate + L-Glutamate (R04173, EC 2.6.1.52). Catalysed by phosphoserine aminotransferase: serC (JG540_00185).
2,3,4,5-Tetrahydrodipicolinate <=> (2S,4S)-4-Hydroxy-2,3,4,5-tetrahydrodipicolinate. 2,3,4,5-Tetrahydrodipicolinate + NAD+ + H2O <=> (2S,4S)-4-Hydroxy-2,3,4,5-tetrahydrodipicolinate + NADH + H+ (R04198, EC 1.17.1.8). Catalysed by 4-hydroxy-tetrahydrodipicolinate reductase: JG540_04020.
2,3,4,5-Tetrahydrodipicolinate <=> (2S,4S)-4-Hydroxy-2,3,4,5-tetrahydrodipicolinate. 2,3,4,5-Tetrahydrodipicolinate + NADP+ + H2O <=> (2S,4S)-4-Hydroxy-2,3,4,5-tetrahydrodipicolinate + NADPH + H+ (R04199, EC 1.17.1.8). Catalysed by 4-hydroxy-tetrahydrodipicolinate reductase: JG540_04020.
2,3,4,5-Tetrahydrodipicolinate <=> N-Succinyl-2-L-amino-6-oxoheptanedioate. Succinyl-CoA + 2,3,4,5-Tetrahydrodipicolinate + H2O <=> CoA + N-Succinyl-2-L-amino-6-oxoheptanedioate (R04365, EC 2.3.1.117). Catalysed by 2,3,4,5-tetrahydropyridine-2,6-dicarboxylate N-succinyltransferase: dapD (JG540_08465).
1D-chiro-Inositol <=> 1-Keto-D-chiro-inositol. 1D-chiro-Inositol + NAD+ <=> 1-Keto-D-chiro-inositol + NADH + H+ (R09951, EC 1.1.1.369). Catalysed by myo-inositol 2-dehydrogenase / D-chiro-inositol 1-dehydrogenase: iolG, JG540_02780.
Methanesulfonic acid <=> Sulfite. Methanesulfonic acid + Reduced FMN + Oxygen <=> FMN + Sulfite + H2O + Formaldehyde (R10206, EC 1.14.14.34, 1.14.14.5). Catalysed by FMN reductase: JG540_07725.

Name of this pathway: Microbial metabolism in diverse environments - Actinomyces weissii
KEGG pathway awe01120
Class: Pathway map

## Modules complete in this genome
Pentose phosphate pathway, non-oxidative phase, fructose-6P => ribose-5P (M00007)
Phosphate acetyltransferase-acetate kinase pathway, acetyl-CoA => acetate (M00579)
